AGORA2 Enterococcus faecalis UAA409, a genome-scale metabolic model of Enterococcus faecalis UAA409: subsystems with one or two reactions

Benzoate degradation
1. 4-oxalocrotonate tautomerase (2HMCOXT), EC 5.3.2.6
   2-Hydroxymuconate <-> 4-Oxalocrotonate  (cytosol)
   Genes: UIU_RS14970

Aminobenzoate degradation
1. 4-Nitrophenyl phosphate phosphohydrolase (4NTPPH2), EC 3.1.3.1, 3.1.3.2, 3.1.3.41
   4-nitrophenyl phosphate(2-) + H2O -> H+ + phosphate + 4-Hydroxynitrobenzene, p-Nitrophenol  (cytosol)
   Genes: UIU_RS05050

Ascorbate and aldarate metabolism
1. L-ascorbate 6-phosphate lactonase (ASCBPL), EC 3.1.1.-
   L-ascorbate-6-phosphate + H2O -> 3-keto-L-gulonate-6-phosphate + H+  (cytosol)
   Genes: UIU_RS07855

Beta-alanine metabolism
1. Aspartate 1-Decarboxylase (ASP1DC), EC 4.1.1.11, 4.1.1.15
   L-aspartate + H+ -> beta-alanine + CO2  (cytosol)
   Genes: 1158637.3.1564.peg

Biotin metabolism
1. biotin-carboxyl-carrier-protein:carbon-dioxide ligase (ADP-forming) (BTNCLi)
   Holocarboxylase (biotin covalent bound to Lys residue of apoC) + ATP + Bicarbonate -> ADP + Carboxybiotin-carboxyl-carrier protein + H+ + phosphate  (cytosol)
   Genes: UIU_RS15065 and UIU_RS15055 and UIU_RS03800 and unknown gene

Nucleotide sugar metabolism
1. Glucose-1-Phosphate Thymidylyltransferase (G1PTT), EC 2.7.7.24
   dTTP + D-Glucose 1-phosphate + H+ -> dTDP-glucose(2-) + Diphosphate  (cytosol)
   Genes: UIU_RS12630
2. DTDPglucose 4, 6-Dehydratase (TDPGDH), EC 4.2.1.46
   dTDP-glucose(2-) -> dTDP-4-dehydro-6-deoxy-alpha-D-glucose(2-) + H2O  (cytosol)
   Genes: UIU_RS12620 or UIU_RS12530

Heparan sulfate degradation
1. B-galactosidase (Lactulose) (GALASE_LACTL)
   H2O + Lactulose -> D-Fructose + D-Galactose  (cytosol)
   Genes: 1158637.3.1558_15.peg

tRNA Charging
1. glutamyl-tRNA reductase (GLUTRR), EC 1.2.1.70
   L-Glutamyl-tRNA(Glu) + H+ + NADPH -> L-Glutamate 1-semialdehyde + NADP+ + tRNA (Glu)  (cytosol)
2. Glutamyl-tRNA synthetase (GLUTRS), EC 6.1.1.17
   ATP + L-glutamate + tRNA (Glu) -> AMP + L-Glutamyl-tRNA(Glu) + Diphosphate  (cytosol)
   Genes: UIU_RS17325

Tetrahydrobiopterin metabolism
1. GTP Cyclohydrolase I (GTPCI), EC 3.5.4.16
   GTP + H2O -> 7,8-dihydroneopterin 3-triphosphate(4-) + Formate + H+  (cytosol)
   Genes: 1158637.3.34_1.peg

Miscellaneous
1. Carboxylic Acid Dissociation (H2CO3D), EC 4.2.1.1
   CO2 + H2O <-> H+ + Bicarbonate  (cytosol)

Selenoamino acid metabolism
1. Cystathionine Gamma-Lyase (HMR_7137), EC 4.4.1.1
   H2O + selenomethionine <-> 2-Oxobutanoate + Methaneselenol + Ammonium  (cytosol)
   Genes: 1158637.3.2515.peg
2. Selenophosphate Synthase (SELNPS), EC 2.7.9.3
   ATP + H2O + Selenide -> AMP + phosphate + Selenophosphate  (cytosol)
   Genes: UIU_RS13875

Biosynthesis of siderophore group nonribosomal peptides
1. isochorismatase (ICHORT), EC 3.3.2.1
   H2O + Isochorismate -> 2,3-Dihydro-2,3-dihydroxybenzoate + Pyruvate  (cytosol)
   Genes: UIU_RS04455 or UIU_RS05115

Unassigned
1. Oxaloacetate Decarboxylase (OAADC), EC 1.1.1.38, 1.1.1.40, 4.1.1.-, 4.1.1.3
   H+ + Oxaloacetate -> CO2 + Pyruvate  (cytosol)
   Genes: UIU_RS17610 or UIU_RS17570 or UIU_RS17575 or UIU_RS17615
2. ATP:(R)-Glycerate 3-Phosphotransferase Ec:2.7.1.31 (r0339)
   ATP + D-glycerate -> 3-Phospho-D-glycerate + ADP + H+  (cytosol)
   Genes: UIU_RS14235

Oxidative phosphorylation
1. Inorganic Diphosphatase (PPA), EC 3.6.1.1
   H2O + Diphosphate -> H+ + 2 phosphate  (cytosol)
   Genes: UIU_RS10270

Lipoate metabolism
1. RE1944 (RE1944C), EC 2.3.1.65
   ATP + Lipoate <-> lipoyl-AMP(1-) + Diphosphate  (cytosol)
   Genes: UIU_RS14685 or UIU_RS05505

Lipopolysaccharide biosynthesis
1. dTDP-4-dehydrorhamnose reductase, reversible (TDPDRRr), EC 1.1.1.133
   dTDP-4-dehydro-6-deoxy-L-mannose(2-) + H+ + NADPH <-> dTDP-L-rhamnose + NADP+  (cytosol)
   Genes: UIU_RS12615

Others
1. Peptide-methionine thioredoxin-disulfide S-oxidoreductase (TRDOXOX)
   H2O + Peptide-L-methionine + Oxidized thioredoxin <-> Peptide-L-methionine (R)-S-oxide + Reduced thioredoxin  (cytosol)
   Genes: UIU_RS04135

Sulfur metabolism
1. Thioredoxin reductase (EC 1.8.1.9) (TRDRr)
   H+ + NADPH + Oxidized thioredoxin <-> NADP+ + Reduced thioredoxin  (cytosol)
   Genes: UIU_RS15175 or UIU_RS08910